AGORA2 Bradyrhizobium japonicum USDA 124: CoA synthesis
Organism: Bradyrhizobium japonicum USDA 124
11 reactions and 18 genes.

- apoprotein + CoA => acyl carrier protein + H+ + adenosine 3,5-bismonophosphate(4-) in the cytosol. acyl-carrier protein synthase (EC 2.7.8.7), encoded by B370_RS0119560. MetaNetX MNXR81542.
- 3-methyl-2-oxobutanoate + H2O + 5,10-Methylenetetrahydrofolate => 2-Dehydropantoate + 5,6,7,8-Tetrahydrofolate in the cytosol. 3-methyl-2-oxobutanoate hydroxymethyltransferase (EC 2.1.2.11), encoded by 1038862.3.8439.peg. MetaNetX MNXR3626.
- 2-Dehydropantoate + H+ + NADPH => NADP+ + (R)-Pantoate in the cytosol. 2-dehydropantoate 2-reductase (EC 1.1.1.169), encoded by 1038862.3.1320.peg or 1038862.3.3569.peg or 1038862.3.6020.peg or 1038862.3.6224.peg or 1038862.3.6245.peg or 1038862.3.6815.peg.
- beta-alanine + ATP + (R)-Pantoate => AMP + H+ + (R)-Pantothenate + Diphosphate in the cytosol. pantothenate synthase (EC 6.3.2.1), encoded by 1038862.3.3301.peg or 1038862.3.8228.peg or 1038862.3.8401.peg or 1038862.3.8438.peg. MetaNetX MNXR4088.
- ATP + (R)-Pantothenate => D-4-Phosphopantothenate + ADP + H+ in the cytosol. Pantothenate Kinase (EC 2.7.1.33), encoded by 1038862.3.7392_7.peg. Rhea 16376; KEGG R03018; MetaNetX MNXR103050.
- D-4-Phosphopantothenate + ATP + L-cysteine => N-((R)-4-Phosphopantothenoyl)-L-cysteine + AMP + H+ + Diphosphate in the cytosol. Phosphopantothenate-Cysteine Ligase (EC 6.3.2.-, 6.3.2.5), encoded by B370_RS0117455. Rhea 25159; KEGG R04230; MetaNetX MNXR103120.
- N-((R)-4-Phosphopantothenoyl)-L-cysteine + H+ => CO2 + Pantetheine 4-phosphate in the cytosol. Phosphopantothenoylcysteine Decarboxylase (EC 4.1.1.36), encoded by 1038862.3.1744.peg. Rhea 16796; KEGG R03269; MetaNetX MNXR103098.
- ATP + H+ + Pantetheine 4-phosphate => Dephospho-CoA + Diphosphate in the cytosol. Phosphopantetheine Adenylyltransferase (Ec 2.7.7.3), encoded by 1038862.3.1397_15.peg or 1038862.3.6450_16.peg. MetaNetX MNXR4514.
- ATP + Dephospho-CoA => ADP + CoA + H+ in the cytosol. Dephospho Coenzyme A Kinase (EC 2.7.1.24), encoded by 1038862.3.7375_12.peg. Rhea 18248; KEGG R00130; MetaNetX MNXR97762.
- ATP + pantetheine <=> ADP + H+ + Pantetheine 4-phosphate in the cytosol. ATP:Pantothenate 4-Phosphotransferase (EC 2.7.1.33), encoded by 1038862.3.7392_7.peg. MetaNetX MNXR5843.
- D-4-Phosphopantothenate + CTP + L-cysteine => N-((R)-4-Phosphopantothenoyl)-L-cysteine + CMP + H+ + Diphosphate in the cytosol. (R)-4-Phosphopantothenate:L-Cysteine Ligase Ec:6.3.2.5, encoded by 1038862.3.1744.peg. MetaNetX MNXR4400.